Bifidobacterium_longum_MODEL (pavan-kumar-s/community_modelling): Propanoate metabolism
Organism: Bifidobacterium longum
5 reactions and 6 genes.
The model file names no subsystems; reactions are grouped by the subsystem or pathway that their identifiers have in BiGG, VMH, KEGG or MetaCyc, so a group may be only a fragment of its pathway.

1. propanoyl-CoA:formate C-propanoyltransferase (rxn04794_c0), EC 2.3.1.-, 2.3.1.54
   CoA + 2-Oxobutyrate <=> Formate + Propionyl-CoA  (cytosol)
   Genes: Bifidobacterium_longum.CDS.353
   Rhea 28055, 28057; KEGG R06987; MetaNetX MNXR102135

2. propanoyl-CoA:phosphate propanoyltransferase (rxn00670_c0), EC 2.3.1.222, 2.3.1.-, 2.3.1.8
   Phosphate + Propionyl-CoA <=> CoA + Propionyl phosphate  (cytosol)
   Genes: Bifidobacterium_longum.CDS.319
   Rhea 28049, 28047; KEGG R00921; MetaNetX MNXR102416

3. Propane-1,2-diol:NAD+ oxidoreductase (rxn01615_c0), EC 1.1.1.77
   NAD + 1,2-Propanediol <=> NADH + H+ + L-Lactaldehyde  (cytosol)
   Genes: Bifidobacterium_longum.CDS.1496
   KEGG R02257; MetaNetX MNXR107413

4. (2S,3R)-3-Hydroxybutane-1,2,3-tricarboxylate hydro-lyase (rxn03061_c0), EC 4.2.1.99
   Methylisocitrate <=> H2O + cis-2-Methylaconitate  (cytosol)
   Genes: Bifidobacterium_longum.CDS.1090
   Rhea 17944; KEGG R04425; MetaNetX MNXR138612, MNXR101580

5. Propane-1,3-diol:NAD+ 1-oxidoreductase (rxn01710_c0), EC 1.1.1.202, 1.1.1.1
   NADH + H+ + Propanal <=> NAD + Optal  (cytosol)
   Genes: Bifidobacterium_longum.CDS.1592 and Bifidobacterium_longum.CDS.519
   Rhea 50707; KEGG R02377; MetaNetX MNXR95727